Riboflavin metabolism in Terriglobus saanensis (strain ATCC BAA-1853 / DSM 23119 / SP1PR4)
Subsystem of Path2Models BMID000000140643, a genome-scale metabolic model of Terriglobus saanensis (strain ATCC BAA-1853 / DSM 23119 / SP1PR4). It holds 13 reactions and 19 genes.
The model assigns no subsystems; reactions are grouped by the KEGG pathway of their KEGG reaction, so a group may be only a fragment of its pathway. Arrows are two-way because the pipeline did not curate directions.

1. ATP:FMN adenylyltransferase (MNXR55426_i), EC 2.7.7.2
   H(+) + ATP + flavin mononucleotide <-> diphosphate(3-) + FAD  (intracellular)
   Genes: AciPR4_0706 or MetaCyc_GHYY_715_MONOMER

2. GTP 7,8-8,9-dihydrolase (diphosphate-forming) (MNXR2835_i), EC 3.5.4.25
   3 H2O + GTP <-> 2 H(+) + diphosphate(3-) + formate + 2,5-diamino-4-hydroxy-6-(5-phosphonatoribosylamino)pyrimidine(3-)  (intracellular)
   Genes: AciPR4_1968 or AciPR4_2449 or AciPR4_2614 or AciPR4_2622 or MetaCyc_GHYY_2475_MONOMER or MetaCyc_GHYY_2650_MONOMER

3. 2,5-Diamino-6-hydroxy-4-(5-phosphoribosylamino)-pyrimidine 2-aminohydrolase (MNXR1583_i), EC 3.5.4.26
   H(+) + H2O + 2,5-diamino-4-hydroxy-6-(5-phosphonatoribosylamino)pyrimidine(3-) <-> NH4(+) + 5-amino-6-(5-phospho-D-ribosylamino)uracil  (intracellular)
   Genes: AciPR4_3142 or MetaCyc_GHYY_3178_MONOMER

4. 5-amino-6-(5-phosphoribitylamino)uracil:NADP+ 1'-oxidoreductase (MNXR745_i), EC 1.1.1.193
   H(+) + 5-amino-6-(5-phospho-D-ribosylamino)uracil + NADPH <-> 5-amino-6-(5-phospho-D-ribitylamino)uracil + NADP(+)  (intracellular)
   Genes: AciPR4_3142 or MetaCyc_GHYY_3178_MONOMER

5. R07280 (MNXR4352_i), EC 3.1.3.-
   5-amino-6-(D-ribitylamino)uracil + phosphate <-> 5-amino-6-(5-phospho-D-ribitylamino)uracil + H2O  (intracellular)

6. FMNH2:NADP+ oxidoreductase (MNXR55424_i), EC 1.5.1.-, 1.5.1.29, 1.5.1.38, 1.5.1.39
   2 H(+) + flavin mononucleotide + NADPH <-> FMNH2 + NADP(+)  (intracellular)

7. FMNH2:NAD+ oxidoreductase (MNXR55427_i), EC 1.5.1.-, 1.5.1.29, 1.5.1.39, 1.5.1.41, 1.5.1.42
   2 H(+) + NADH(2-) + flavin mononucleotide <-> FMNH2 + NAD(+)  (intracellular)
   Genes: MetaCyc_GHYY_2779_MONOMER or MetaCyc_GHYY_3763_MONOMER

8. D-ribulose 5-phosphate formate-lyase (L-3,4-dihydroxybutan-2-one 4-phosphate-forming) (MNXR55201_i), EC 4.1.99.12
   H(+) + 1-deoxy-L-glycero-tetrulose 4-phosphate + formate <-> D-ribulose 5-phosphate(2-)  (intracellular)
   Genes: AciPR4_1968 or AciPR4_2614 or MetaCyc_GHYY_1990_MONOMER or MetaCyc_GHYY_2642_MONOMER

9. riboflavin-5-phosphate phosphohydrolase (acid optimum) (MNXR54973_i), EC 3.1.3.-, 3.1.3.2
   H2O + flavin mononucleotide <-> riboflavin + phosphate  (intracellular)
   Genes: AciPR4_1538

10. ATP:riboflavin 5'-phosphotransferase (MNXR55877_i), EC 2.7.1.26
   H(+) + flavin mononucleotide + ADP <-> riboflavin + ATP  (intracellular)
   Genes: AciPR4_0706 or MetaCyc_GHYY_715_MONOMER

11. 6,7-Dimethyl-8-(1-D-ribityl)lumazine:6,7-dimethyl-8-(1-D-ribityl)lumazine 2,3-butanediyltransferase (MNXR4584_i), EC 2.5.1.9
   H(+) + riboflavin + 5-amino-6-(D-ribitylamino)uracil <-> H(+) + 2 6,7-dimethyl-8-(1-D-ribityl)lumazine  (intracellular)
   Genes: AciPR4_3143 or MetaCyc_GHYY_3179_MONOMER

12. 5-amino-6-(D-ribitylamino)uracil butanedionetransferase (MNXR55878_i), EC 2.5.1.78, 2.5.1.9
   H(+) + 6,7-dimethyl-8-(1-D-ribityl)lumazine + 2 H2O + phosphate <-> H(+) + 1-deoxy-L-glycero-tetrulose 4-phosphate + 5-amino-6-(D-ribitylamino)uracil  (intracellular)
   Genes: AciPR4_0557 or MetaCyc_GHYY_563_MONOMER

13. CTP:riboflavin 5'-phosphotransferase (MNXR57281_i), EC 2.7.1.161
   H(+) + CDP + flavin mononucleotide <-> riboflavin + CTP(3-)  (intracellular)
   Genes: AciPR4_0706

Genes: AciPR4_1968, AciPR4_2614, MetaCyc_GHYY_1990_MONOMER, MetaCyc_GHYY_2642_MONOMER, AciPR4_0706, MetaCyc_GHYY_715_MONOMER, AciPR4_1538, AciPR4_2449, AciPR4_2622, MetaCyc_GHYY_2475_MONOMER, MetaCyc_GHYY_2650_MONOMER, AciPR4_3142, MetaCyc_GHYY_3178_MONOMER, AciPR4_0557, MetaCyc_GHYY_563_MONOMER, AciPR4_3143, MetaCyc_GHYY_3179_MONOMER, MetaCyc_GHYY_2779_MONOMER, MetaCyc_GHYY_3763_MONOMER